Cardiolipin Biosynthesis CL(18:4(6Z,9Z,12Z,15Z)/18:4(6Z,9Z,12Z,15Z)/20:3(11Z,14Z,17Z)/18:4(6Z,9Z,12Z,15Z)) (SMP0298233)

Organism: Mus musculus
Category: Metabolite Pathway / Metabolic

Reactions among these elements:
1. Dihydroxyacetone phosphate + NADH => Glycerol 3-phosphate + NAD; enzyme: Glycerol-3-phosphate dehydrogenase [NAD(+)], cytoplasmic (Gpd1)
2. Stearidonoyl-CoA + Glycerol 3-phosphate => Coenzyme A + LysoPA(18:4(6Z,9Z,12Z,15Z)/0:0); enzyme: Glycerol-3-phosphate acyltransferase (Gpam)
3. LysoPA(18:4(6Z,9Z,12Z,15Z)/0:0) + Stearidonoyl-CoA => Coenzyme A + PA(18:4(6Z,9Z,12Z,15Z)/18:4(6Z,9Z,12Z,15Z)); enzyme: 1-Acyl-sn-glycerol-3-phosphate acyltransferase epsilon

Proteins:
Glycerol-3-phosphate dehydrogenase [NAD(+)], cytoplasmic (Gpd1, P13707); Glycerol-3-phosphate dehydrogenase [NAD(+)], cytoplasmic (Gpd1, Q5DTS5); 1-Acyl-sn-glycerol-3-phosphate acyltransferase epsilon (Agpat5, Q9D1E8); 1-acyl-sn-glycerol-3-phosphate acyltransferase epsilon (Agpat5, Q8CGN6); Phosphatidate cytidylyltransferase 2 (Cds2, Q99L43); Phosphatidate cytidylyltransferase 2 (Cds2, Q6NSU1); CDP-diacylglycerol--glycerol-3-phosphate 3-phosphatidyltransferase, mitochondrial (Pgs1, Q8BHF7); CDP-diacylglycerol--glycerol-3-phosphate 3-phosphatidyltransferase, mitochondrial (Pgs1, Q8R4R7); Phosphatidylglycerophosphatase and protein-tyrosine phosphatase 1 (Ptpmt1, Q66GT5); Phosphatidylglycerophosphatase and protein-tyrosine phosphatase 1 (Ptpmt1, Q9D622); Glycerol-3-phosphate acyltransferase; Cardiolipin synthase

Genes in the diagram:
Gpam, Crls1

Metabolites:
Coenzyme A; Cytidine monophosphate; Cytidine triphosphate; Dihydroxyacetone phosphate; Glycerol 3-phosphate; Hydrogen Ion; LysoPA(18:4(6Z,9Z,12Z,15Z)/0:0); NAD; NADH; PA(18:4(6Z,9Z,12Z,15Z)/18:4(6Z,9Z,12Z,15Z)); PG(16:0/16:0); Phosphate; Pyrophosphate; Stearidonoyl-CoA; Water

Description:
Cardiolipin (CL) is an important component of the inner mitochondrial membrane where it constitutes about 20% of the total lipid composition. It is essential for the optimal function of numerous enzymes that are involved in mitochondrial energy metabolism (Wikipedia). Cardiolipin biosynthesis occurs mainly in the mitochondria, but there also exists an alternative synthesis route for CDP-diacylglycerol that takes place in the endoplasmic reticulum. This second route may supplement this pathway. All membrane-localized enzymes are coloured dark green in the image. First, dihydroxyacetone phosphate (or glycerone phosphate) from glycolysis is used by the cytosolic enzyme glycerol-3-phosphate dehydrogenase [NAD(+)] to synthesize sn-glycerol 3-phosphate. Second, the mitochondrial outer membrane enzyme glycerol-3-phosphate acyltransferase esterifies an acyl-group to the sn-1 position of sn-glycerol 3-phosphate to form 1-acyl-sn-glycerol 3-phosphate (lysophosphatidic acid or LPA). Third, the enzyme 1-acyl-sn-glycerol-3-phosphate acyltransferase converts LPA into phosphatidic acid (PA or 1,2-diacyl-sn-glycerol 3-phosphate) by esterifying an acyl-group to the sn-2 position of the glycerol backbone. PA is then transferred to the inner mitochondrial membrane to continue cardiolipin synthesis. Fourth, magnesium-dependent phosphatidate cytidylyltransferase catalyzes the conversion of PA into CDP-diacylglycerol. Fifth, CDP-diacylglycerol--glycerol-3-phosphate 3-phosphatidyltransferase synthesizes phosphatidylglycerophosphate (PGP). Sixth, phosphatidylglycerophosphatase and protein-tyrosine phosphatase dephosphorylates PGP to form phosphatidylglycerol (PG). Last, cardiolipin synthase catalyzes the synthesis of cardiolipin by transferring a phosphatidyl group from a second CDP-diacylglycerol to PG. It requires a divalent metal cation cofactor.

References:
PMID 3027100, PMID 3755721, PMID 3015943, PMID 1721057, PMID 16682971, PMID 16141072